KBase model GCF_000259275.1: Folate biosynthesis
Organism: Helicobacter cetorum MIT 99-5656
15 reactions and 9 genes.
The model file names no subsystems; reactions are grouped by the subsystem or pathway that their identifiers have in BiGG, VMH, KEGG or MetaCyc, so a group may be only a fragment of its pathway.

- NADH + H+ + Dihydrobiopterin ⇌ NAD + Tetrahydrobiopterin in the cytosol. 5,6,7,8-tetrahydrobiopterin:NAD+ oxidoreductase (EC 1.5.1.34, 1.6.99.7), encoded by HCD_RS06505.
- NADPH + H+ + Dihydrobiopterin ⇌ NADP + Tetrahydrobiopterin in the cytosol. 5,6,7,8-tetrahydrobiopterin:NADP+ oxidoreductase (EC 1.5.1.34), encoded by HCD_RS06505.
- L-Glutamine + Chorismate ⇌ L-Glutamate + ADC in the cytosol. chorismate:L-glutamine aminotransferase (EC 2.6.1.85), encoded by HCD_RS00555 or HCD_RS00555 or HCD_RS07080.
- ATP + L-Glutamate + Dihydropteroate → ADP + Phosphate + H+ + Dihydrofolate in the cytosol. 7,8-dihydropteroate:L-glutamate ligase (ADP-forming) (EC 6.3.2.12, 6.3.2.17), encoded by HCD_RS03925.
- ATP + L-Glutamate + Tetrahydrofolate → ADP + Phosphate + H+ + THF-L-glutamate in the cytosol. Tetrahydrofolate:L-glutamate gamma-ligase (ADP-forming) (EC 6.3.2.17), encoded by HCD_RS03925.
- ADC → Pyruvate + H+ + ABEE in the cytosol. 4-amino-4-deoxychorismate pyruvate-lyase (EC 4.1.3.38), encoded by HCD_RS07080.
- ABEE + 2-Amino-4-hydroxy-6-hydroxymethyl-7-8-dihydropteridinediphosphate → PPi + H+ + Dihydropteroate in the cytosol. 2-amino-4-hydroxy-6-hydroxymethyl-7,8-dihydropteridine-diphosphate:4-aminobenzoate 2-amino-4-hydroxydihydropteridine-6-methenyltransferase (EC 2.5.1.15), encoded by HCD_RS07740.
- ABEE + 6-hydroxymethyl dihydropterin ⇌ H2O + Dihydropteroate in the cytosol. 2-amino-4-hydroxy-6-hydroxymethyl-7,8-dihydropteridine:4-aminobenzoate 2-amino-4-hydroxydihydropteridine-6-methenyltransferase (EC 2.5.1.15), encoded by HCD_RS07740.
- H2O + GTP → Formamidopyrimidine nucleoside triphosphate in the cytosol. GTP 8,9-hydrolase (EC 3.5.4.16), encoded by HCD_RS05935.
- H2O + Formamidopyrimidine nucleoside triphosphate ⇌ Formate + H+ + 2,5-Diaminopyrimidine nucleoside triphosphate in the cytosol. formamidopyrimidine nucleoside triphosphate amidohydrolase (EC 3.5.4.16), encoded by HCD_RS05935.
- 2,5-Diaminopyrimidine nucleoside triphosphate ⇌ 2,5-Diamino-6-(5'-triphosphoryl-3',4'-trihydroxy-2'-oxopentyl)- amino-4-oxopyrimidine in the cytosol. 2,5-Diaminopyrimidine nucleoside triphosphate mutase (EC 3.5.4.16), encoded by HCD_RS05935.
- 2,5-Diamino-6-(5'-triphosphoryl-3',4'-trihydroxy-2'-oxopentyl)- amino-4-oxopyrimidine → H2O + 7,8-Dihydroneopterin 3'-triphosphate in the cytosol. 2-Amino-4-hydroxy-6-(erythro-1,2,3-trihydroxypropyl) dihydropteridine triphosphate hydrolase (EC 3.5.4.16), encoded by HCD_RS05935.
- 3 H2O + 7,8-Dihydroneopterin 3'-triphosphate → 3 Phosphate + 3 H+ + Dihydroneopterin in the cytosol. 2-Amino-4-hydroxy-6-(erythro-1,2,3-trihydroxypropyl) dihydropteridine triphosphate phosphohydrolase (alkaline optimum) (EC 3.1.3.1), no gene assigned.
- Dihydroneopterin ⇌ Glycolaldehyde + 6-hydroxymethyl dihydropterin in the cytosol. 2-amino-4-hydroxy-6-(D-erythro-1,2,3-trihydroxypropyl)-7,8-dihydropteridine glycolaldehyde-lyase (EC 4.1.2.25), encoded by HCD_RS04565 and HCD_RS01500.
- ATP + 6-hydroxymethyl dihydropterin ⇌ AMP + H+ + 2-Amino-4-hydroxy-6-hydroxymethyl-7-8-dihydropteridinediphosphate in the cytosol. ATP:2-amino-4-hydroxy-6-hydroxymethyl-7,8-dihydropteridine 6'-pyrophosphotransferase (EC 2.7.6.3), encoded by HCD_RS06175.